Pathway: Protein export - Shewanella baltica BA175
KEGG pathway sbb03060
Organism: Shewanella baltica BA175 (Prokaryotes > Bacteria > other Gammaproteobacteria > Shewanella)
Projected from a reference pathway through KEGG orthologs, so not all of it need apply to this organism.
Class: Genetic Information Processing > Folding, sorting and degradation

The protein export is the active transport of proteins from the cytoplasm to the exterior of the cell, or to the periplasmic compartment in Gram-negative bacteria. The sec dependent pathway is the general protein export system that transports newly synthesized proteins into or across the cell membrane. The translocation channel is formed from a conserved trimeric membrane protein complex, called the Sec61/SecY complex. The twin-arginine translocation (Tat) pathway is another protein transport system that transports folded proteins in bacteria, archaea, and chloroplasts. Many Tat systems comprise three functionally different membrane proteins, TatA, TatB, and TatC, but TatA and TatE seem to have overlapping functions, with TatA having by far the more important role.

Genes
Sbal175_0259: preprotein translocase, SecY subunit [K03076]
Sbal175_0226: preprotein translocase, SecE subunit [K03073]
Sbal175_1124: preprotein translocase, SecG subunit [K03075]
Sbal175_1116: protein-export membrane protein SecD [K03072]
Sbal175_1566: protein-export membrane protein SecD [K03072]
Sbal175_1117: protein-export membrane protein SecF [K03074]
Sbal175_1567: protein-export membrane protein SecF [K03074]
Sbal175_1565: preprotein translocase, YajC subunit [K03210]
Sbal175_4309: Membrane protein oxaA [K03217]
Sbal175_3830: Protein translocase subunit secA [K03070; EC 7.4.2.8]
Sbal175_0049: Protein-export protein secB [K03071]
Sbal175_3074: signal recognition particle protein [K03106; EC 3.6.5.4]
ffs (Sbal175_R0111): SRP RNA; RNA component of signal recognition particle [K01983]
Sbal175_4075: signal recognition particle-docking protein FtsY [K03110]
Sbal175_0511: Sec-independent protein translocase protein tatA/E-like protein [K03116]
Sbal175_0510: Sec-independent protein translocase protein tatB-like protein [K03117]
Sbal175_0509: Sec-independent protein translocase, TatC subunit [K03118]
Sbal175_1663: signal peptidase I [K03100; EC 3.4.21.89]
Sbal175_2809: signal peptidase I [K03100; EC 3.4.21.89]
Sbal175_3083: signal peptidase I [K03100; EC 3.4.21.89]
Sbal175_3210: lipoprotein signal peptidase [K03101; EC 3.4.23.36]
